One subsystem of 1352.14893 (emmamglass/ProbioticsAndWomensHealth), a genome-scale metabolic model of an organism or community that the file does not name: 6 reactions and 8 genes.
The model file names no subsystems; reactions are grouped by the subsystem or pathway that their identifiers have in BiGG, VMH, KEGG or MetaCyc, so a group may be only a fragment of its pathway.
Identifiers like efc:EFAU004_01771 are KEGG genes, often of other species, which seem to stand in for this genome's matching genes.

1. 4-Carboxymuconolactone carboxy-lyase, EC 4.1.1.44
   4-Carboxymuconolactone + H+ -> 3-oxoadipate-enol-lactone + CO2  (cytosol)
   Genes: efc:EFAU004_01771 or rsc:RCFBP_11121 or llj:LG36_0836 or arf:AR1Y2_2158

2. 4-Carboxymethylbut-3-en-4-olide enol-lactonohydrolase, EC 3.1.1.24
   3-oxoadipate-enol-lactone + H2O <-> 3-Oxoadipate + H+  (cytosol)
   Genes: pprt:ET464_15335 or mip:AXH82_06675

3. Catechol:oxygen 2,3-oxidoreductase(decyclizing), EC 1.13.11.2
   Catechol + O2 -> 2-Hydroxymuconic semialdehyde + H+  (cytosol)
   Genes: efc:EFAU004_02325

4. 2-Hydroxymuconate-Semialdehyde Formylhydrolase, EC 3.7.1.9
   H2O + 2-Hydroxymuconic semialdehyde -> Formate + H+ + Oxopent-4-enoate  (cytosol)

5. 2,3-dihydroxybenzenesulfonate 2,3-dioxygenase, EC 1.13.11.2
   3-Sulfocatechol + H2O + O2 -> 2-Hydroxymuconate + 2 H+ + Sulfite  (cytosol)
   Genes: efc:EFAU004_02325

6. 4-oxalocrotonate tautomerase, EC 5.3.2.-, 5.3.2.6
   2-Hydroxymuconate <-> 4-Oxalocrotonate  (cytosol)
   Genes: efc:EFAU004_01302

Genes: efc:EFAU004_01771, rsc:RCFBP_11121, llj:LG36_0836, arf:AR1Y2_2158, efc:EFAU004_02325, pprt:ET464_15335, mip:AXH82_06675, efc:EFAU004_01302

Subsystem: Benzoate degradation